PWY-8086-GS in an organism or community that the file does not name
Subsystem of GCA_000297775.1 (dienerlab/2026_strain_course), a genome-scale metabolic model of an organism or community that the file does not name. It holds 13 reactions and 8 genes.

reaction | equation | compartment | EC | gene rule | PMID
(S)-malate:NAD+ oxidoreductase | NAD + L-Malate ⇌ H+ + NADH + Oxaloacetate | cytosol | 1.1.1.37 | JH815515_1_273 | -
(S)-Lactate:NAD+ oxidoreductase | NAD + L-Lactate ⇌ H+ + NADH + Pyruvate | cytosol | 1.1.1.27 | JH815513_1_413 | -
(S)-malate hydro-lyase (fumarate-forming) | L-Malate ⇌ H2O + Fumarate | cytosol | 4.2.1.2 | JH815513_1_303 or JH815514_1_7 | -
fumarate reductase | Fumarate + Menaquinol 8 → Succinate + Menaquinone 8 | cytosol | 1.3.5.1 | JH815513_1_304 or JH815513_1_305 | -
fumarate reductase complex (i.e. FRD, involved in anaerobic respiration, repressed in aerobic respiration) | Succinate + Ubiquinone-8 → Fumarate + Ubiquinol-8 | cytosol | 1.3.5.1 | JH815513_1_304 or JH815513_1_305 | -
fumarate reductase | Fumarate + 2-Demethylmenaquinol 8 → Succinate + 2-Demethylmenaquinone 8 | cytosol | 1.3.5.1 | JH815513_1_304 or JH815513_1_305 | -
Succinic dehydrogenase | Succinate + Ubiquinone-6 → Fumarate + Ubiquinol-6 | cytosol | 1.3.5.1 | JH815513_1_304 or JH815513_1_305 | -
fumarate reductase | Fumarate + Menaquinol6 → Succinate + Menaquinone6 | cytosol | 1.3.5.1 | JH815513_1_304 or JH815513_1_305 | -
succinate dehydrogenase (menaquinol 7:0 proton) | Fumarate [cytosol] + mql7 [extracellular space] ⇌ Succinate [cytosol] + Menaquinone 7 [extracellular space] | several | 1.3.5.1 | JH815513_1_304 or JH815513_1_305 | -
succinate dehydrogenase (methylmenaquinol 7: 0proton) | Fumarate [cytosol] + methymenaquinol 7 [extracellular space] → Succinate [cytosol] + methylmenaquinone 7 [extracellular space] | several | 1.3.5.1 | JH815513_1_304 or JH815513_1_305 | -
3-Mercaptolactate:NAD+ oxidoreductase | NAD + 3-Mercaptolactate ⇌ H+ + NADH + Mercaptopyruvate | cytosol | 1.1.1.27 | JH815513_1_413 | -
3-(3,5-Diiodo-4-hydroxyphenyl)lactate:NAD+ oxidoreductase | NAD + 3-(3,5-Diiodo-4-hydroxyphenyl)lactate ⇌ H+ + NADH + 3,5-Diiodo-4-hydroxyphenylpyruvate | cytosol | 1.1.1.37 | JH815515_1_273 | -
methylmalonyl-CoA carboxy-lyase | H+ + L-methylmalonyl-CoA → CO2 + Propionyl-CoA | cytosol | 4.1.1.9 | JH815513_1_288 or JH815514_1_47 | -

Genes: JH815515_1_273, JH815513_1_413, JH815513_1_303, JH815514_1_7, JH815513_1_304, JH815513_1_305, JH815513_1_288, JH815514_1_47